Pathway: Metabolic pathways - Chlamydia psittaci WC (part 1 of 3)
KEGG pathway cpsw01100
Organism: Chlamydia psittaci WC (Prokaryotes > Bacteria > Chlamydiota > Chlamydia)
The steps and any description are KEGG's general ones. This genome's genes are matched to them by orthology.
Class: Pathway map

## Fatty acid biosynthesis, elongation (module M00083, complete in this genome)
(1) Acetyl-[acyl-carrier protein] + Malonyl-[acyl-carrier protein] <=> Acetoacetyl-[acp]. Acetyl-[acyl-carrier protein] + Malonyl-[acyl-carrier protein] <=> Acetoacetyl-[acp] + CO2 + Acyl-carrier protein (R04355, EC 2.3.1.179). Catalysed by 3-oxoacyl-[acyl-carrier-protein] synthase II: fabF (B603_0910).
(2) Acetoacetyl-[acp] <=> (3R)-3-Hydroxybutanoyl-[acyl-carrier protein]. (3R)-3-Hydroxybutanoyl-[acyl-carrier protein] + NADP+ <=> Acetoacetyl-[acp] + NADPH + H+ (R04533, EC 1.1.1.100). Catalysed by 3-oxoacyl-[acyl-carrier protein] reductase: fabG (B603_0537), B603_0772.
(3) (3R)-3-Hydroxybutanoyl-[acyl-carrier protein] <=> But-2-enoyl-[acyl-carrier protein]. (3R)-3-Hydroxybutanoyl-[acyl-carrier protein] <=> But-2-enoyl-[acyl-carrier protein] + H2O (R04428, EC 4.2.1.59). Catalysed by 3-hydroxyacyl-[acyl-carrier-protein] dehydratase: fabZ (B603_0104).
(4) But-2-enoyl-[acyl-carrier protein] <=> Butyryl-[acp]. Butyryl-[acp] + NAD+ <=> But-2-enoyl-[acyl-carrier protein] + NADH + H+ (R04429, EC 1.3.1.9). Catalysed by enoyl-[acyl-carrier protein] reductase I: B603_0428. Alternatively: Butyryl-[acp] + NADP+ <=> But-2-enoyl-[acyl-carrier protein] + NADPH + H+ (R04430, EC 1.3.1.10). Catalysed by enoyl-[acyl-carrier protein] reductase I: B603_0428.
(5) Butyryl-[acp] + Malonyl-[acyl-carrier protein] <=> 3-Oxohexanoyl-[acp]. Butyryl-[acp] + Malonyl-[acyl-carrier protein] <=> 3-Oxohexanoyl-[acp] + CO2 + Acyl-carrier protein (R04952, EC 2.3.1.179). Catalysed by 3-oxoacyl-[acyl-carrier-protein] synthase II: fabF.
(6) 3-Oxohexanoyl-[acp] <=> (3R)-3-Hydroxyhexanoyl-[acyl-carrier protein]. (3R)-3-Hydroxyhexanoyl-[acyl-carrier protein] + NADP+ <=> 3-Oxohexanoyl-[acp] + NADPH + H+ (R04953, EC 1.1.1.100). Catalysed by 3-oxoacyl-[acyl-carrier protein] reductase: fabG, B603_0772.
(7) (3R)-3-Hydroxyhexanoyl-[acyl-carrier protein] <=> trans-Hex-2-enoyl-[acp]. (3R)-3-Hydroxyhexanoyl-[acyl-carrier protein] <=> trans-Hex-2-enoyl-[acp] + H2O (R04954, EC 4.2.1.59). Catalysed by 3-hydroxyacyl-[acyl-carrier-protein] dehydratase: fabZ.
(8) trans-Hex-2-enoyl-[acp] <=> Hexanoyl-[acp]. Hexanoyl-[acp] + NAD+ <=> trans-Hex-2-enoyl-[acp] + NADH + H+ (R04955, EC 1.3.1.9). Catalysed by enoyl-[acyl-carrier protein] reductase I: B603_0428. Alternatively: Hexanoyl-[acp] + NADP+ <=> trans-Hex-2-enoyl-[acp] + NADPH + H+ (R04956, EC 1.3.1.10). Catalysed by enoyl-[acyl-carrier protein] reductase I: B603_0428.
(9) Hexanoyl-[acp] + Malonyl-[acyl-carrier protein] <=> 3-Oxooctanoyl-[acp]. Hexanoyl-[acp] + Malonyl-[acyl-carrier protein] <=> 3-Oxooctanoyl-[acp] + CO2 + Acyl-carrier protein (R04957, EC 2.3.1.179). Catalysed by 3-oxoacyl-[acyl-carrier-protein] synthase II: fabF.
(10) 3-Oxooctanoyl-[acp] <=> (3R)-3-Hydroxyoctanoyl-[acyl-carrier protein]. (3R)-3-Hydroxyoctanoyl-[acyl-carrier protein] + NADP+ <=> 3-Oxooctanoyl-[acp] + NADPH + H+ (R04536, EC 1.1.1.100). Catalysed by 3-oxoacyl-[acyl-carrier protein] reductase: fabG, B603_0772.
(11) (3R)-3-Hydroxyoctanoyl-[acyl-carrier protein] <=> trans-Oct-2-enoyl-[acp]. (3R)-3-Hydroxyoctanoyl-[acyl-carrier protein] <=> trans-Oct-2-enoyl-[acp] + H2O (R04537, EC 4.2.1.59). Catalysed by 3-hydroxyacyl-[acyl-carrier-protein] dehydratase: fabZ.
(12) trans-Oct-2-enoyl-[acp] <=> Octanoyl-[acp]. Octanoyl-[acp] + NAD+ <=> trans-Oct-2-enoyl-[acp] + NADH + H+ (R04958, EC 1.3.1.9). Catalysed by enoyl-[acyl-carrier protein] reductase I: B603_0428. Alternatively: Octanoyl-[acp] + NADP+ <=> trans-Oct-2-enoyl-[acp] + NADPH + H+ (R04959, EC 1.3.1.10). Catalysed by enoyl-[acyl-carrier protein] reductase I: B603_0428.
(13) Octanoyl-[acp] + Malonyl-[acyl-carrier protein] <=> 3-Oxodecanoyl-[acp]. Octanoyl-[acp] + Malonyl-[acyl-carrier protein] <=> 3-Oxodecanoyl-[acp] + CO2 + Acyl-carrier protein (R04960, EC 2.3.1.179). Catalysed by 3-oxoacyl-[acyl-carrier-protein] synthase II: fabF.
(14) 3-Oxodecanoyl-[acp] <=> (3R)-3-Hydroxydecanoyl-[acyl-carrier protein]. (3R)-3-Hydroxydecanoyl-[acyl-carrier protein] + NADP+ <=> 3-Oxodecanoyl-[acp] + NADPH (R04534, EC 1.1.1.100). Catalysed by 3-oxoacyl-[acyl-carrier protein] reductase: fabG, B603_0772.
(15) (3R)-3-Hydroxydecanoyl-[acyl-carrier protein] <=> trans-Dec-2-enoyl-[acp]. (3R)-3-Hydroxydecanoyl-[acyl-carrier protein] <=> trans-Dec-2-enoyl-[acp] + H2O (R04535, EC 4.2.1.59). Catalysed by 3-hydroxyacyl-[acyl-carrier-protein] dehydratase: fabZ.
(16) trans-Dec-2-enoyl-[acp] <=> Decanoyl-[acp]. Decanoyl-[acp] + NAD+ <=> trans-Dec-2-enoyl-[acp] + NADH + H+ (R04961, EC 1.3.1.9). Catalysed by enoyl-[acyl-carrier protein] reductase I: B603_0428. Alternatively: Decanoyl-[acp] + NADP+ <=> trans-Dec-2-enoyl-[acp] + NADPH + H+ (R04962, EC 1.3.1.10). Catalysed by enoyl-[acyl-carrier protein] reductase I: B603_0428.
(17) Decanoyl-[acp] + Malonyl-[acyl-carrier protein] <=> 3-Oxododecanoyl-[acp]. Decanoyl-[acp] + Malonyl-[acyl-carrier protein] <=> 3-Oxododecanoyl-[acp] + CO2 + Acyl-carrier protein (R04963, EC 2.3.1.179). Catalysed by 3-oxoacyl-[acyl-carrier-protein] synthase II: fabF.
(18) 3-Oxododecanoyl-[acp] <=> (3R)-3-Hydroxydodecanoyl-[acyl-carrier protein]. (3R)-3-Hydroxydodecanoyl-[acyl-carrier protein] + NADP+ <=> 3-Oxododecanoyl-[acp] + NADPH + H+ (R04964, EC 1.1.1.100). Catalysed by 3-oxoacyl-[acyl-carrier protein] reductase: fabG, B603_0772.
(19) (3R)-3-Hydroxydodecanoyl-[acyl-carrier protein] <=> trans-Dodec-2-enoyl-[acp]. (3R)-3-Hydroxydodecanoyl-[acyl-carrier protein] <=> trans-Dodec-2-enoyl-[acp] + H2O (R04965, EC 4.2.1.59). Catalysed by 3-hydroxyacyl-[acyl-carrier-protein] dehydratase: fabZ.
(20) trans-Dodec-2-enoyl-[acp] <=> Dodecanoyl-[acyl-carrier protein]. Dodecanoyl-[acyl-carrier protein] + NAD+ <=> trans-Dodec-2-enoyl-[acp] + NADH + H+ (R04724, EC 1.3.1.9). Catalysed by enoyl-[acyl-carrier protein] reductase I: B603_0428. Alternatively: Dodecanoyl-[acyl-carrier protein] + NADP+ <=> trans-Dodec-2-enoyl-[acp] + NADPH + H+ (R04725, EC 1.3.1.10). Catalysed by enoyl-[acyl-carrier protein] reductase I: B603_0428.
(21) Dodecanoyl-[acyl-carrier protein] + Malonyl-[acyl-carrier protein] <=> 3-Oxotetradecanoyl-[acp]. Dodecanoyl-[acyl-carrier protein] + Malonyl-[acyl-carrier protein] <=> 3-Oxotetradecanoyl-[acp] + CO2 + Acyl-carrier protein (R04726, EC 2.3.1.179). Catalysed by 3-oxoacyl-[acyl-carrier-protein] synthase II: fabF.
(22) 3-Oxotetradecanoyl-[acp] <=> (3R)-3-Hydroxytetradecanoyl-[acyl-carrier protein]. (3R)-3-Hydroxytetradecanoyl-[acyl-carrier protein] + NADP+ <=> 3-Oxotetradecanoyl-[acp] + NADPH + H+ (R04566, EC 1.1.1.100). Catalysed by 3-oxoacyl-[acyl-carrier protein] reductase: fabG, B603_0772.
(23) (3R)-3-Hydroxytetradecanoyl-[acyl-carrier protein] <=> trans-Tetradec-2-enoyl-[acp]. (3R)-3-Hydroxytetradecanoyl-[acyl-carrier protein] <=> trans-Tetradec-2-enoyl-[acp] + H2O (R04568, EC 4.2.1.59). Catalysed by 3-hydroxyacyl-[acyl-carrier-protein] dehydratase: fabZ.
(24) trans-Tetradec-2-enoyl-[acp] <=> Tetradecanoyl-[acp]. Tetradecanoyl-[acp] + NAD+ <=> trans-Tetradec-2-enoyl-[acp] + NADH + H+ (R04966, EC 1.3.1.9). Catalysed by enoyl-[acyl-carrier protein] reductase I: B603_0428. Alternatively: Tetradecanoyl-[acp] + NADP+ <=> trans-Tetradec-2-enoyl-[acp] + NADPH + H+ (R04967, EC 1.3.1.10). Catalysed by enoyl-[acyl-carrier protein] reductase I: B603_0428.
(25) Tetradecanoyl-[acp] + Malonyl-[acyl-carrier protein] <=> 3-Oxohexadecanoyl-[acp]. Tetradecanoyl-[acp] + Malonyl-[acyl-carrier protein] <=> 3-Oxohexadecanoyl-[acp] + CO2 + Acyl-carrier protein (R04968, EC 2.3.1.179). Catalysed by 3-oxoacyl-[acyl-carrier-protein] synthase II: fabF.
(26) 3-Oxohexadecanoyl-[acp] <=> (3R)-3-Hydroxypalmitoyl-[acyl-carrier protein]. (3R)-3-Hydroxypalmitoyl-[acyl-carrier protein] + NADP+ <=> 3-Oxohexadecanoyl-[acp] + NADPH + H+ (R04543, EC 1.1.1.100). Catalysed by 3-oxoacyl-[acyl-carrier protein] reductase: fabG, B603_0772.
(27) (3R)-3-Hydroxypalmitoyl-[acyl-carrier protein] <=> trans-Hexadec-2-enoyl-[acp]. (3R)-3-Hydroxypalmitoyl-[acyl-carrier protein] <=> trans-Hexadec-2-enoyl-[acp] + H2O (R04544, EC 4.2.1.59). Catalysed by 3-hydroxyacyl-[acyl-carrier-protein] dehydratase: fabZ.
(28) trans-Hexadec-2-enoyl-[acp] <=> Hexadecanoyl-[acp]. Hexadecanoyl-[acp] + NAD+ <=> trans-Hexadec-2-enoyl-[acp] + NADH + H+ (R04969, EC 1.3.1.9). Catalysed by enoyl-[acyl-carrier protein] reductase I: B603_0428. Alternatively: Hexadecanoyl-[acp] + NADP+ <=> trans-Hexadec-2-enoyl-[acp] + NADPH + H+ (R04970, EC 1.3.1.10). Catalysed by enoyl-[acyl-carrier protein] reductase I: B603_0428.

## Pentose phosphate pathway (Pentose phosphate cycle) (module M00004, complete in this genome)
(1) beta-D-Glucose 6-phosphate <=> D-Glucono-1,5-lactone 6-phosphate. beta-D-Glucose 6-phosphate + NADP+ <=> D-Glucono-1,5-lactone 6-phosphate + NADPH + H+ (R02736, EC 1.1.1.363, 1.1.1.49). Catalysed by glucose-6-phosphate 1-dehydrogenase: zwf (B603_0595). Alternatively: beta-D-Glucose 6-phosphate + NAD+ <=> D-Glucono-1,5-lactone 6-phosphate + NADH + H+ (R10907, EC 1.1.1.363). Catalysed by glucose-6-phosphate 1-dehydrogenase: zwf.
(2) D-Glucono-1,5-lactone 6-phosphate <=> 6-Phospho-D-gluconate. D-Glucono-1,5-lactone 6-phosphate + H2O <=> 6-Phospho-D-gluconate (R02035, EC 3.1.1.31). Catalysed by 6-phosphogluconolactonase: pgl (B603_0594).
(3) 6-Phospho-D-gluconate <=> D-Ribulose 5-phosphate. 6-Phospho-D-gluconate + NADP+ <=> D-Ribulose 5-phosphate + CO2 + NADPH + H+ (R01528, EC 1.1.1.44). Catalysed by 6-phosphogluconate dehydrogenase: gnd (B603_0482). Alternatively: 6-Phospho-D-gluconate + NAD+ <=> D-Ribulose 5-phosphate + CO2 + NADH + H+ (R10221, EC 1.1.1.343). Catalysed by 6-phosphogluconate dehydrogenase: gnd.
(4) D-Ribulose 5-phosphate <=> D-Xylulose 5-phosphate (R01529, EC 5.1.3.1). Catalysed by ribulose-phosphate 3-epimerase: rpe (B603_0606).
(5) From the product of step 3: D-Ribulose 5-phosphate <=> D-Ribose 5-phosphate. D-Ribose 5-phosphate <=> D-Ribulose 5-phosphate (R01056, EC 5.3.1.6). Catalysed by ribose 5-phosphate isomerase A: rpiA (B603_0689).
(6) D-Ribose 5-phosphate + D-Xylulose 5-phosphate <=> Sedoheptulose 7-phosphate + D-Glyceraldehyde 3-phosphate. Sedoheptulose 7-phosphate + D-Glyceraldehyde 3-phosphate <=> D-Ribose 5-phosphate + D-Xylulose 5-phosphate (R01641, EC 2.2.1.1). Catalysed by transketolase: tkt (B603_0935).
(7) Sedoheptulose 7-phosphate + D-Glyceraldehyde 3-phosphate <=> D-Erythrose 4-phosphate + D-Fructose 6-phosphate (R08575, EC 2.2.1.2). Catalysed by transaldolase: tal (B603_0744).
(8) D-Erythrose 4-phosphate + D-Xylulose 5-phosphate <=> D-Fructose 6-phosphate + D-Glyceraldehyde 3-phosphate. D-Fructose 6-phosphate + D-Glyceraldehyde 3-phosphate <=> D-Erythrose 4-phosphate + D-Xylulose 5-phosphate (R01067, EC 2.2.1.1). Catalysed by transketolase: tkt.
(9) D-Fructose 6-phosphate <=> alpha-D-Glucose 6-phosphate. alpha-D-Glucose 6-phosphate <=> D-Fructose 6-phosphate (R13199, EC 5.3.1.9). Catalysed by glucose-6-phosphate isomerase: B603_0791.
(10) alpha-D-Glucose 6-phosphate <=> beta-D-Glucose 6-phosphate (R02739, EC 5.3.1.9). Catalysed by glucose-6-phosphate isomerase: B603_0791.

## Heme biosynthesis, plants and bacteria, glutamate => heme (module M00121, complete in this genome)
(1) L-Glutamate <=> L-Glutamyl-tRNA(Glu). tRNA(Glu) + L-Glutamate + ATP <=> L-Glutamyl-tRNA(Glu) + Diphosphate + AMP (R05578, EC 6.1.1.17). Catalysed by glutamyl-tRNA synthetase: gltX (B603_0207).
(2) L-Glutamyl-tRNA(Glu) <=> (S)-4-Amino-5-oxopentanoate. L-Glutamyl-tRNA(Glu) + NADPH + H+ <=> (S)-4-Amino-5-oxopentanoate + tRNA(Glu) + NADP+ (R04109, EC 1.2.1.70). Catalysed by glutamyl-tRNA reductase: B603_0035.
(3) (S)-4-Amino-5-oxopentanoate <=> 5-Aminolevulinate. 5-Aminolevulinate <=> (S)-4-Amino-5-oxopentanoate (R02272, EC 5.4.3.8). Catalysed by glutamate-1-semialdehyde 2,1-aminomutase: B603_0686.
(4) 5-Aminolevulinate <=> Porphobilinogen. 2 5-Aminolevulinate <=> Porphobilinogen + 2 H2O (R00036, EC 4.2.1.24). Catalysed by porphobilinogen synthase: hemB (B603_0001).
(5) Porphobilinogen <=> Hydroxymethylbilane. 4 Porphobilinogen + H2O <=> Hydroxymethylbilane + 4 Ammonia (R00084, EC 2.5.1.61). Catalysed by hydroxymethylbilane synthase: B603_0375.
(6) Hydroxymethylbilane <=> Uroporphyrinogen III. Hydroxymethylbilane <=> Uroporphyrinogen III + H2O (R03165, EC 4.2.1.75). Catalysed by uroporphyrinogen-III synthase: B603_0252.
(7) Uroporphyrinogen III <=> Coproporphyrinogen III. Uroporphyrinogen III <=> Coproporphyrinogen III + 4 CO2 (R03197, EC 4.1.1.37). Catalysed by uroporphyrinogen decarboxylase: B603_0938.
(8) Coproporphyrinogen III <=> Protoporphyrinogen IX. Coproporphyrinogen III + 2 S-Adenosyl-L-methionine <=> Protoporphyrinogen IX + 2 CO2 + 2 L-Methionine + 2 5'-Deoxyadenosine (R06895, EC 1.3.98.3). Catalysed by oxygen-independent coproporphyrinogen III oxidase: hemN (B603_0939).
(9) Protoporphyrinogen IX <=> Protoporphyrin. Protoporphyrinogen IX + 3 Oxygen <=> Protoporphyrin + 3 Hydrogen peroxide (R03222, EC 1.3.3.4). Catalysed by protoporphyrinogen/coproporphyrinogen III oxidase: hemG (B603_0940).
(10) Protoporphyrin <=> Heme. Protoporphyrin + Fe2+ <=> Heme + 2 H+ (R00310, EC 4.98.1.1). Catalysed by protoporphyrin/coproporphyrin ferrochelatase: hemH (B603_0155).

## Deoxyribonucleotide biosynthesis, ADP/GDP/CDP/UDP => dATP/dGTP/dCTP/dUTP (module M00053, complete in this genome)
(1) ADP <=> dADP. dADP + Thioredoxin disulfide + H2O <=> Thioredoxin + ADP (R02017, EC 1.17.4.1). Catalysed by ribonucleoside-diphosphate reductase alpha chain: B603_0836; ribonucleoside-diphosphate reductase beta chain: B603_0835.
(2) dADP <=> dATP. ATP + dADP <=> ADP + dATP (R01137, EC 2.7.4.6). Catalysed by nucleoside-diphosphate kinase: ndk (B603_0138).
(3) New starting compound: GDP <=> dGDP. dGDP + Thioredoxin disulfide + H2O <=> GDP + Thioredoxin (R02019, EC 1.17.4.1). Catalysed by ribonucleoside-diphosphate reductase alpha chain: B603_0836; ribonucleoside-diphosphate reductase beta chain: B603_0835.
(4) dGDP <=> dGTP. ATP + dGDP <=> ADP + dGTP (R01857, EC 2.7.4.6). Catalysed by nucleoside-diphosphate kinase: ndk.
(5) New starting compound: CDP <=> dCDP. dCDP + Thioredoxin disulfide + H2O <=> Thioredoxin + CDP (R02024, EC 1.17.4.1). Catalysed by ribonucleoside-diphosphate reductase alpha chain: B603_0836; ribonucleoside-diphosphate reductase beta chain: B603_0835.
(6) dCDP <=> dCTP. ATP + dCDP <=> ADP + dCTP (R02326, EC 2.7.4.6). Catalysed by nucleoside-diphosphate kinase: ndk.
(7) New starting compound: UDP <=> dUDP. dUDP + Thioredoxin disulfide + H2O <=> Thioredoxin + UDP (R02018, EC 1.17.4.1). Catalysed by ribonucleoside-diphosphate reductase alpha chain: B603_0836; ribonucleoside-diphosphate reductase beta chain: B603_0835.
(8) dUDP <=> dUTP. ATP + dUDP <=> ADP + dUTP (R02331, EC 2.7.4.6). Catalysed by nucleoside-diphosphate kinase: ndk.

## Shikimate pathway, phosphoenolpyruvate + erythrose-4P => chorismate (module M00022, complete in this genome)
(1) Phosphoenolpyruvate + D-Erythrose 4-phosphate <=> 2-Dehydro-3-deoxy-D-arabino-heptonate 7-phosphate. Phosphoenolpyruvate + D-Erythrose 4-phosphate + H2O <=> 2-Dehydro-3-deoxy-D-arabino-heptonate 7-phosphate + Orthophosphate (R01826, EC 2.5.1.54). Catalysed by 3-deoxy-7-phosphoheptulonate synthase: aroG (B603_0289).
(2) 2-Dehydro-3-deoxy-D-arabino-heptonate 7-phosphate <=> 3-Dehydroquinate. 2-Dehydro-3-deoxy-D-arabino-heptonate 7-phosphate <=> 3-Dehydroquinate + Orthophosphate (R03083, EC 4.2.3.4). Catalysed by 3-dehydroquinate synthase: aroB (B603_0781).
(3) 3-Dehydroquinate <=> 3-Dehydroshikimate. 3-Dehydroquinate <=> 3-Dehydroshikimate + H2O (R03084, EC 4.2.1.10). Catalysed by 3-dehydroquinate dehydratase / shikimate dehydrogenase: aroE (B603_0782).
(4) 3-Dehydroshikimate <=> Shikimate. Shikimate + NADP+ <=> 3-Dehydroshikimate + NADPH + H+ (R02413, EC 1.1.1.25). Catalysed by 3-dehydroquinate dehydratase / shikimate dehydrogenase: aroE.
(5) Shikimate <=> Shikimate 3-phosphate. ATP + Shikimate <=> ADP + Shikimate 3-phosphate (R02412, EC 2.7.1.71). Catalysed by shikimate kinase: B603_0779.
(6) Shikimate 3-phosphate <=> 5-O-(1-Carboxyvinyl)-3-phosphoshikimate. Phosphoenolpyruvate + Shikimate 3-phosphate <=> Orthophosphate + 5-O-(1-Carboxyvinyl)-3-phosphoshikimate (R03460, EC 2.5.1.19). Catalysed by 3-phosphoshikimate 1-carboxyvinyltransferase: aroA (B603_0778).
(7) 5-O-(1-Carboxyvinyl)-3-phosphoshikimate <=> Chorismate. 5-O-(1-Carboxyvinyl)-3-phosphoshikimate <=> Chorismate + Orthophosphate (R01714, EC 4.2.3.5). Catalysed by chorismate synthase: aroC (B603_0780).

## UDP-MurNAc biosynthesis, Fru-6P => UDP-MurNAc (module M00995, complete in this genome)
(1) D-Fructose 6-phosphate <=> D-Glucosamine 6-phosphate. L-Glutamine + D-Fructose 6-phosphate <=> L-Glutamate + D-Glucosamine 6-phosphate (R00768, EC 2.6.1.16). Catalysed by glutamine---fructose-6-phosphate transaminase (isomerizing): glmS (B603_0847).
(2) D-Glucosamine 6-phosphate <=> alpha-D-Glucosamine 1-phosphate. alpha-D-Glucosamine 1-phosphate <=> D-Glucosamine 6-phosphate (R02060, EC 5.4.2.10). Catalysed by phosphoglucosamine mutase: glmM (B603_0848).
(3) alpha-D-Glucosamine 1-phosphate <=> N-Acetyl-alpha-D-glucosamine 1-phosphate. Acetyl-CoA + alpha-D-Glucosamine 1-phosphate <=> CoA + N-Acetyl-alpha-D-glucosamine 1-phosphate (R05332, EC 2.3.1.157). Catalysed by bifunctional UDP-N-acetylglucosamine pyrophosphorylase / glucosamine-1-phosphate N-acetyltransferase: B603_1087.
(4) N-Acetyl-alpha-D-glucosamine 1-phosphate <=> UDP-N-acetyl-alpha-D-glucosamine. UTP + N-Acetyl-alpha-D-glucosamine 1-phosphate <=> Diphosphate + UDP-N-acetyl-alpha-D-glucosamine (R00416, EC 2.7.7.23). Catalysed by UDP-N-acetylglucosamine/UDP-N-acetylgalactosamine diphosphorylase: B603_0982; bifunctional UDP-N-acetylglucosamine pyrophosphorylase / glucosamine-1-phosphate N-acetyltransferase: B603_1087.
(5) UDP-N-acetyl-alpha-D-glucosamine <=> UDP-N-acetyl-3-(1-carboxyvinyl)-D-glucosamine. Phosphoenolpyruvate + UDP-N-acetyl-alpha-D-glucosamine <=> UDP-N-acetyl-3-(1-carboxyvinyl)-D-glucosamine + Orthophosphate (R00660, EC 2.5.1.7). Catalysed by UDP-N-acetylglucosamine 1-carboxyvinyltransferase: murA (B603_0194).
(6) UDP-N-acetyl-3-(1-carboxyvinyl)-D-glucosamine <=> UDP-N-acetylmuramate. UDP-N-acetylmuramate + NAD+ <=> UDP-N-acetyl-3-(1-carboxyvinyl)-D-glucosamine + NADH + H+ (R03191, EC 1.3.1.98). Catalysed by UDP-N-acetylmuramate dehydrogenase: murB (B603_0831). Alternatively: UDP-N-acetylmuramate + NADP+ <=> UDP-N-acetyl-3-(1-carboxyvinyl)-D-glucosamine + NADPH + H+ (R03192, EC 1.3.1.98). Catalysed by UDP-N-acetylmuramate dehydrogenase: murB.

## Glycolysis, core module involving three-carbon compounds (module M00002, complete in this genome)
(1) Glycerone phosphate <=> D-Glyceraldehyde 3-phosphate. D-Glyceraldehyde 3-phosphate <=> Glycerone phosphate (R01015, EC 5.3.1.1). Catalysed by triosephosphate isomerase (TIM): tpiA (B603_0346).
(2) D-Glyceraldehyde 3-phosphate <=> 3-Phospho-D-glyceroyl phosphate. D-Glyceraldehyde 3-phosphate + Orthophosphate + NAD+ <=> 3-Phospho-D-glyceroyl phosphate + NADH + H+ (R01061, EC 1.2.1.12). Catalysed by glyceraldehyde 3-phosphate dehydrogenase (phosphorylating): gap (B603_0132).
(3) 3-Phospho-D-glyceroyl phosphate <=> 3-Phospho-D-glycerate. ATP + 3-Phospho-D-glycerate <=> ADP + 3-Phospho-D-glyceroyl phosphate (R01512, EC 2.7.2.3). Catalysed by phosphoglycerate kinase: pgk (B603_0075).
(4) 3-Phospho-D-glycerate <=> 2-Phospho-D-glycerate. 2-Phospho-D-glycerate <=> 3-Phospho-D-glycerate (R01518, EC 5.4.2.11). Catalysed by 2,3-bisphosphoglycerate-dependent phosphoglycerate mutase: gpm1 (B603_0974).
(5) 2-Phospho-D-glycerate <=> Phosphoenolpyruvate. 2-Phospho-D-glycerate <=> Phosphoenolpyruvate + H2O (R00658, EC 4.2.1.11). Catalysed by enolase 1/2/3: eno (B603_1039).
(6) Phosphoenolpyruvate <=> Pyruvate. ATP + Pyruvate <=> ADP + Phosphoenolpyruvate (R00200, EC 2.7.1.40). Catalysed by pyruvate kinase: pyk (B603_0730).

## Guanine ribonucleotide biosynthesis, IMP => GDP,GTP (module M00050, complete in this genome)
(1) IMP <=> Xanthosine 5'-phosphate. IMP + NAD+ + H2O <=> Xanthosine 5'-phosphate + NADH + H+ (R01130, EC 1.1.1.205). Catalysed by IMP dehydrogenase: B603_0623.
(2) Xanthosine 5'-phosphate <=> GMP. ATP + Xanthosine 5'-phosphate + Ammonia <=> AMP + Diphosphate + GMP (R01230, EC 6.3.5.2). Catalysed by GMP synthase (glutamine-hydrolysing): guaA (B603_0622). Alternatively: ATP + Xanthosine 5'-phosphate + L-Glutamine + H2O <=> AMP + Diphosphate + GMP + L-Glutamate (R01231, EC 6.3.5.2). Catalysed by GMP synthase (glutamine-hydrolysing): guaA.
(3) GMP <=> GDP. ATP + GMP <=> ADP + GDP (R00332, EC 2.7.4.8). Catalysed by guanylate kinase: gmk (B603_0707).
(4) GDP <=> GTP. ATP + GDP <=> ADP + GTP (R00330, EC 2.7.4.6). Catalysed by nucleoside-diphosphate kinase: ndk.

## Pyrimidine ribonucleotide biosynthesis, UMP => UDP/UTP,CDP/CTP (module M00052, complete in this genome)
(1) UMP <=> UDP. ATP + UMP <=> ADP + UDP (R00158, EC 2.7.4.22). Catalysed by uridylate kinase: pyrH (B603_0056).
(2) UDP <=> UTP. ATP + UDP <=> ADP + UTP (R00156, EC 2.7.4.6). Catalysed by nucleoside-diphosphate kinase: ndk.
(3) UTP <=> CTP. ATP + UTP + Ammonia <=> ADP + Orthophosphate + CTP (R00571, EC 6.3.4.2). Catalysed by CTP synthase: pyrG (B603_0646). Alternatively: ATP + UTP + L-Glutamine + H2O <=> ADP + Orthophosphate + CTP + L-Glutamate (R00573, EC 6.3.4.2). Catalysed by CTP synthase: pyrG.
(4) CTP <=> CDP. ATP + CDP <=> ADP + CTP (R00570, EC 2.7.4.6). Catalysed by nucleoside-diphosphate kinase: ndk.

## Citrate cycle, second carbon oxidation, 2-oxoglutarate => oxaloacetate (module M00011, complete in this genome)
(1) 2-Oxoglutarate + Enzyme N6-(lipoyl)lysine => [Dihydrolipoyllysine-residue succinyltransferase] S-succinyldihydrolipoyllysine. 2-Oxoglutarate + Thiamin diphosphate <=> 3-Carboxy-1-hydroxypropyl-ThPP + CO2 (R00621, EC 1.2.4.2). Catalysed by 2-oxoglutarate dehydrogenase E1 component: sucA (B603_0464). Then: 3-Carboxy-1-hydroxypropyl-ThPP + Enzyme N6-(lipoyl)lysine <=> [Dihydrolipoyllysine-residue succinyltransferase] S-succinyldihydrolipoyllysine + Thiamin diphosphate (R03316, EC 1.2.4.2). Catalysed by 2-oxoglutarate dehydrogenase E1 component: sucA. Alternatively: 2-Oxoglutarate + Enzyme N6-(lipoyl)lysine <=> [Dihydrolipoyllysine-residue succinyltransferase] S-succinyldihydrolipoyllysine + CO2 (R01700, EC 1.2.4.2). Catalysed by 2-oxoglutarate dehydrogenase E1 component: sucA.
(2) [Dihydrolipoyllysine-residue succinyltransferase] S-succinyldihydrolipoyllysine => Succinyl-CoA + Enzyme N6-(dihydrolipoyl)lysine. Succinyl-CoA + Enzyme N6-(dihydrolipoyl)lysine <=> CoA + [Dihydrolipoyllysine-residue succinyltransferase] S-succinyldihydrolipoyllysine (R02570, EC 2.3.1.61). Catalysed by 2-oxoglutarate dehydrogenase E2 component (dihydrolipoamide succinyltransferase): B603_0247, sucB (B603_0465).
(3) Enzyme N6-(dihydrolipoyl)lysine <=> Enzyme N6-(lipoyl)lysine. Enzyme N6-(dihydrolipoyl)lysine + NAD+ <=> Enzyme N6-(lipoyl)lysine + NADH + H+ (R07618, EC 1.8.1.4). Catalysed by dihydrolipoyl dehydrogenase: lpdA (B603_1007).
(4) Succinyl-CoA <=> Succinate. ATP + Succinate + CoA <=> ADP + Orthophosphate + Succinyl-CoA (R00405, EC 6.2.1.5). Catalysed by succinyl-CoA synthetase alpha subunit: sucD (B603_0842); succinyl-CoA synthetase beta subunit: sucC (B603_0843).
(5) Succinate <=> Fumarate. Quinone + Succinate <=> Hydroquinone + Fumarate (R02164, EC 1.3.5.1). Catalysed by succinate dehydrogenase flavoprotein subunit: sdhA (B603_1045); succinate dehydrogenase iron-sulfur subunit: B603_1044; succinate dehydrogenase cytochrome b subunit: B603_1046.
(6) Fumarate <=> (S)-Malate. (S)-Malate <=> Fumarate + H2O (R01082, EC 4.2.1.2). Catalysed by fumarate hydratase, class II: fumC (B603_0804).
(7) (S)-Malate <=> Oxaloacetate. (S)-Malate + NAD+ <=> Oxaloacetate + NADH + H+ (R00342, EC 1.1.1.37). Catalysed by malate dehydrogenase: B603_0789.

## Biotin biosynthesis, pimeloyl-ACP/CoA => biotin (module M00123, complete in this genome)
(1) Pimeloyl-[acyl-carrier protein] <=> 8-Amino-7-oxononanoate. Pimeloyl-[acyl-carrier protein] + L-Alanine <=> 8-Amino-7-oxononanoate + Acyl-carrier protein + CO2 (R10124, EC 2.3.1.47). Catalysed by 8-amino-7-oxononanoate synthase: B603_0774.
(2) New starting compound: Pimeloyl-CoA <=> 8-Amino-7-oxononanoate. Pimeloyl-CoA + L-Alanine <=> 8-Amino-7-oxononanoate + CoA + CO2 (R03210, EC 2.3.1.47). Catalysed by 8-amino-7-oxononanoate synthase: B603_0774.
(3) 8-Amino-7-oxononanoate <=> 7,8-Diaminononanoate. S-Adenosyl-L-methionine + 8-Amino-7-oxononanoate <=> S-Adenosyl-4-methylthio-2-oxobutanoate + 7,8-Diaminononanoate (R03231, EC 2.6.1.62). Catalysed by adenosylmethionine---8-amino-7-oxononanoate aminotransferase: bioA (B603_0776).
(4) 7,8-Diaminononanoate <=> Dethiobiotin. ATP + 7,8-Diaminononanoate + CO2 <=> ADP + Orthophosphate + Dethiobiotin (R03182, EC 6.3.3.3). Catalysed by dethiobiotin synthetase: bioD (B603_0775).
(5) Dethiobiotin <=> Biotin. Dethiobiotin + Sulfur donor + 2 S-Adenosyl-L-methionine + 2 e- + 2 H+ <=> Biotin + 2 L-Methionine + 2 5'-Deoxyadenosine (R01078, EC 2.8.1.6). Catalysed by biotin synthase: bioB (B603_0773).

## Fatty acid biosynthesis, initiation (module M00082, complete in this genome)
(1) Acetyl-CoA <=> Malonyl-CoA. ATP + Acetyl-CoA + HCO3- <=> ADP + Orthophosphate + Malonyl-CoA (R00742, EC 6.4.1.2). Catalysed by acetyl-CoA carboxylase, biotin carboxylase subunit: accC (B603_0609); acetyl-CoA carboxylase carboxyl transferase subunit alpha: B603_0420; acetyl-CoA carboxylase carboxyl transferase subunit beta: accD (B603_0381); acetyl-CoA carboxylase biotin carboxyl carrier protein: accB (B603_0608).
(2) Malonyl-CoA <=> Malonyl-[acyl-carrier protein]. Malonyl-CoA + Acyl-carrier protein <=> CoA + Malonyl-[acyl-carrier protein] (R01626, EC 2.3.1.39). Catalysed by [acyl-carrier-protein] S-malonyltransferase: fabD (B603_0536).
(3) From the substrate of step 1: Acetyl-CoA <=> Acetyl-[acyl-carrier protein]. Reaction R01624. No gene is listed for this step.
(4) Acetyl-[acyl-carrier protein] + Malonyl-[acyl-carrier protein] <=> Acetoacetyl-[acp]. Reaction R04355 (fabF), as in step 1 of module M00083.
Alternative to steps 3-4: Acetyl-CoA + Malonyl-[acyl-carrier protein] <=> Acetoacetyl-[acp]. Acetyl-CoA + Malonyl-[acyl-carrier protein] <=> Acetoacetyl-[acp] + CoA + CO2 (R10707, EC 2.3.1.180). Catalysed by 3-oxoacyl-[acyl-carrier-protein] synthase III: fabH (B603_0535).

## Phosphatidylethanolamine (PE) biosynthesis, PA => PS => PE (module M00093, complete in this genome)
(1) Phosphatidate <=> CDP-diacylglycerol. CTP + Phosphatidate <=> Diphosphate + CDP-diacylglycerol (R01799, EC 2.7.7.41). Catalysed by phosphatidate cytidylyltransferase: B603_0198.
(2) CDP-diacylglycerol <=> Phosphatidylserine. CDP-diacylglycerol + L-Serine <=> CMP + Phosphatidylserine (R01800, EC 2.7.8.8). Catalysed by CDP-diacylglycerol---serine O-phosphatidyltransferase: B603_0837.
(3) Phosphatidylserine <=> Phosphatidylethanolamine. Phosphatidylserine <=> Phosphatidylethanolamine + CO2 (R02055, EC 4.1.1.65). Catalysed by phosphatidylserine decarboxylase: psd (B603_1001).

## Glycogen biosynthesis, glucose-1P => glycogen/starch (module M00854, complete in this genome)
(1) D-Glucose 1-phosphate <=> UDP-glucose. Reaction R00289. No gene is listed for this step.
(2) UDP-glucose <=> Amylose. Reaction R00292. No gene is listed for this step.
(3) From the substrate of step 1: D-Glucose 1-phosphate <=> ADP-glucose. ATP + D-Glucose 1-phosphate <=> Diphosphate + ADP-glucose (R00948, EC 2.7.7.27). Catalysed by glucose-1-phosphate adenylyltransferase: glgC (B603_0151).
(4) ADP-glucose <=> Amylose. ADP-glucose + Amylose <=> ADP + Amylose (R02421, EC 2.4.1.21). Catalysed by starch synthase: glgA (B603_0881).
(5) Amylose <=> Starch (R02110, EC 2.4.1.18). Catalysed by 1,4-alpha-glucan branching enzyme: glgB (B603_0298).

## Reductive pentose phosphate cycle (Calvin cycle) (module M00165, partly present)
(1) CO2 + D-Ribulose 1,5-bisphosphate <=> 3-Phospho-D-glycerate. Reaction R00024. No gene is listed for this step.
(2) 3-Phospho-D-glycerate <=> 3-Phospho-D-glyceroyl phosphate. Reaction R01512 (pgk), as in step 3 of module M00002.
(3) 3-Phospho-D-glyceroyl phosphate <=> D-Glyceraldehyde 3-phosphate. Reaction R01061 (gap), as in step 2 of module M00002.
(4) D-Glyceraldehyde 3-phosphate <=> Glycerone phosphate. Reaction R01015 (tpiA), as in step 1 of module M00002.
(5) D-Glyceraldehyde 3-phosphate + Glycerone phosphate <=> D-Fructose 1,6-bisphosphate. D-Fructose 1,6-bisphosphate <=> Glycerone phosphate + D-Glyceraldehyde 3-phosphate (R01068, EC 4.1.2.13). Catalysed by fructose-bisphosphate aldolase, class I: B603_0551.
(6) D-Fructose 1,6-bisphosphate <=> D-Fructose 6-phosphate. Reaction R00762. No gene is listed for this step.
(7) D-Fructose 6-phosphate + D-Glyceraldehyde 3-phosphate <=> D-Erythrose 4-phosphate + D-Xylulose 5-phosphate. Reaction R01067 (tkt), as in step 8 of module M00004.
(8) D-Erythrose 4-phosphate + Glycerone phosphate <=> Sedoheptulose 1,7-bisphosphate. Sedoheptulose 1,7-bisphosphate <=> Glycerone phosphate + D-Erythrose 4-phosphate (R01829, EC 4.1.2.13). Catalysed by fructose-bisphosphate aldolase, class I: B603_0551.
(9) From the product of step 7: D-Erythrose 4-phosphate + D-Fructose 6-phosphate <=> Sedoheptulose 7-phosphate + D-Glyceraldehyde 3-phosphate. Reaction R08575 (tal), as in step 7 of module M00004.
(10) From the product of step 8: Sedoheptulose 1,7-bisphosphate <=> Sedoheptulose 7-phosphate. Reaction R01845. No gene is listed for this step.
(11) Sedoheptulose 7-phosphate + D-Glyceraldehyde 3-phosphate <=> D-Ribose 5-phosphate + D-Xylulose 5-phosphate. Reaction R01641 (tkt), as in step 6 of module M00004.
(12) D-Ribose 5-phosphate <=> D-Ribulose 5-phosphate. Reaction R01056 (rpiA), as in step 5 of module M00004.
(13) From the product of step 11: D-Xylulose 5-phosphate <=> D-Ribulose 5-phosphate. Reaction R01529 (rpe), as in step 4 of module M00004.
(14) D-Ribulose 5-phosphate <=> D-Ribulose 1,5-bisphosphate. Reaction R01523. No gene is listed for this step.
